Cardiolipin Biosynthesis CL(18:0/20:1(11Z)/20:1(11Z)/20:1(11Z)) (SMP0081497, PW082513)

Organism: Arabidopsis thaliana
Category: Metabolic

Steps
1. NADH + Dihydroxyacetone phosphate + Hydrogen Ion => NAD + Glycerol 3-phosphate; catalyst: Glycerol-3-phosphate dehydrogenase [NAD(+)], chloroplastic (DHAPRD)
2. Stearoyl-CoA + Glycerol 3-phosphate => Coenzyme A + LPA(18:0/0:0); catalyst: glycerol-3-phosphate acyltransferase 1 (GPAT1)
3. LPA(18:0/0:0) + Gondoyl-CoA => Coenzyme A + PA(18:0/20:1(11Z)); catalyst: 1-acyl-sn-glycerol-3-phosphate acyltransferase 3 (LPAT3)
4. Transport: PA(18:0/20:1(11Z)) [Mitochondrial Outer Membrane] => PA(18:0/20:1(11Z)) [Mitochondrial Inner Membrane]
5. Cytidine triphosphate + PA(18:0/20:1(11Z)) => CDP-DG(18:0/20:1(11Z)) + Pyrophosphate; catalyst: Phosphatidate cytidylyltransferase 1 (CDS1); EC 2.7.7.41
6. CDP-DG(18:0/20:1(11Z)) + Glycerol 3-phosphate => Cytidine monophosphate + PGP(18:0/20:1(11Z)); catalyst: CDP-diacylglycerol--glycerol-3-phosphate 3-phosphatidyltransferase 1, chloroplastic (PGP1); EC 2.7.8.5
7. Water + PGP(18:0/20:1(11Z)) => PG(18:0/20:1(11Z)) + Phosphate; catalyst: Putative dual specificity protein phosphatase DSP8 (AT2G35680)
8. CDP-DG(20:1(11Z)/20:1(11Z)) + PG(18:0/20:1(11Z)) => Cytidine monophosphate + CL(18:0/20:1(11Z)/20:1(11Z)/20:1(11Z)); catalyst: Cardiolipin synthase (CMP-forming), mitochondrial (CLS)

Linked pathways
Glycolysis via Dihydroxyacetone phosphate

Proteins
Cardiolipin synthase (CMP-forming), mitochondrial (CLS, Q93YW7); Phosphatidate cytidylyltransferase 1 (CDS1, O04928); 1-acyl-sn-glycerol-3-phosphate acyltransferase 3 (LPAT3, Q9SYC8); Putative dual specificity protein phosphatase DSP8 (AT2G35680, Q9ZQP1); glycerol-3-phosphate acyltransferase 1 (GPAT1, Q9SHJ5); CDP-diacylglycerol--glycerol-3-phosphate 3-phosphatidyltransferase 1, chloroplastic (PGP1, O80952); Glycerol-3-phosphate dehydrogenase [NAD(+)] 1, chloroplastic (DHAPRD, Q9SCX9)

Metabolites
CDP-DG(18:0/20:1(11Z)); CDP-DG(20:1(11Z)/20:1(11Z)); CL(18:0/20:1(11Z)/20:1(11Z)/20:1(11Z)); Coenzyme A; Cytidine monophosphate; Cytidine triphosphate; Dihydroxyacetone phosphate; Glycerol 3-phosphate; Gondoyl-CoA; Hydrogen Ion; LPA(18:0/0:0); NAD; NADH; PA(18:0/20:1(11Z)); PG(18:0/20:1(11Z)); PGP(18:0/20:1(11Z)); Phosphate; Pyrophosphate; Stearoyl-CoA; Water

Summary
Cardiolipin (CL) is an important component of the inner mitochondrial membrane, and it is essential for the optimal function of numerous enzymes that are involved in mitochondrial energy metabolism (Wikipedia). Cardiolipin biosynthesis occurs mainly in the mitochondria. All membrane-localized enzymes are coloured dark green in the image. First, dihydroxyacetone phosphate (or glycerone phosphate) from glycolysis is used by the chloroplastic enzyme glycerol-3-phosphate dehydrogenase [NAD(+)] to synthesize sn-glycerol 3-phosphate. Second, the mitochondrial enzyme glycerol-3-phosphate acyltransferase esterifies an acyl-group to the sn-1 position of sn-glycerol 3-phosphate to form 1-acyl-sn-glycerol 3-phosphate (lysophosphatidic acid or LPA). Third, the enzyme 1-acyl-sn-glycerol-3-phosphate acyltransferase converts LPA into phosphatidic acid (PA or 1,2-diacyl-sn-glycerol 3-phosphate) by esterifying an acyl-group to the sn-2 position of the glycerol backbone. PA is then transferred to the inner mitochondrial membrane to continue cardiolipin synthesis. Fourth, magnesium-dependent phosphatidate cytidylyltransferase catalyzes the conversion of PA into CDP-diacylglycerol. Fifth, CDP-diacylglycerol--glycerol-3-phosphate 3-phosphatidyltransferase synthesizes phosphatidylglycerophosphate (PGP). Sixth, phosphatidylglycerophosphatase and protein-tyrosine phosphatase dephosphorylates PGP to form phosphatidylglycerol (PG). Last, cardiolipin synthase catalyzes the synthesis of cardiolipin by transferring a phosphatidyl group from a second CDP-diacylglycerol to PG. It requires a divalent metal cation cofactor.